Teichoic and Lipoteichoic Acids Biosynthesis in an organism or community that the file does not name
Subsystem of 2016_01_26_model (marichards/methanococcus), a genome-scale metabolic model of an organism or community that the file does not name. It holds 10 reactions and 1 gene.

- Myristoyllipoteichoic acid (n=24), linked, unsubstituted + 24 UDP-N-acetylglucosamine <=> 24 UDP + Myristoyllipoteichoic acid (n=24), linked, N-acetyl-D-glucosamine in the cytosol. myristoyl-lipoteichoic acid synthesis (n=24), linked, N-acetylglucosamine substituted (EC 2.7.8.-), encoded by mmp1423.
- 24 UDP-N-acetylglucosamine + Anteisoheptadecanoyllipoteichoic acid (n=24), linked, unsubstituted <=> 24 UDP + Anteisoheptadecanoyllipoteichoic acid (n=24), linked, N-acetyl-D-glucosamine in the cytosol. anteisoheptadecanoyl-lipoteichoic acid synthesis (n=24), linked, N-acetylglucosamine substituted (EC 2.7.8.-), encoded by mmp1423.
- 24 UDP-N-acetylglucosamine + Isohexadecanoyllipoteichoic acid (n=24), linked, unsubstituted <=> 24 UDP + Isohexadecanoyllipoteichoic acid (n=24), linked, N-acetyl-D-glucosamine in the cytosol. isohexadecanoyl-lipoteichoic acid synthesis (n=24), linked, N-acetylglucosamine substituted (EC 2.7.8.-), encoded by mmp1423.
- 24 UDP-N-acetylglucosamine + Stearoyllipoteichoic acid (n=24), linked, unsubstituted <=> 24 UDP + Stearoyllipoteichoic acid (n=24), linked, N-acetyl-D-glucosamine in the cytosol. stearoyl-lipoteichoic acid synthesis (n=24), linked, N-acetylglucosamine substituted (EC 2.7.8.-), encoded by mmp1423.
- 24 UDP-N-acetylglucosamine + Palmitoyllipoteichoic acid (n=24), linked, unsubstituted <=> 24 UDP + Palmitoyllipoteichoic acid (n=24), linked, N-acetyl-D-glucosamine in the cytosol. palmitoyl-lipoteichoic acid synthesis (n=24), linked, N-acetylglucosamine substituted (EC 2.7.8.-), encoded by mmp1423.
- 24 UDP-N-acetylglucosamine + Isotetradecanoyllipoteichoic acid (n=24), linked, unsubstituted <=> 24 UDP + Isotetradecanoyllipoteichoic acid (n=24), linked, N-acetyl-D-glucosamine in the cytosol. isotetradecanoyl-lipoteichoic acid synthesis (n=24), linked, N-acetylglucosamine substituted (EC 2.7.8.-), encoded by mmp1423.
- 24 UDP-N-acetylglucosamine + Isoheptadecanoyllipoteichoic acid (n=24), linked, unsubstituted <=> 24 UDP + Isoheptadecanoyllipoteichoic acid (n=24), linked, N-acetyl-D-glucosamine in the cytosol. isoheptadecanoyl-lipoteichoic acid synthesis (n=24), linked, N-acetylglucosamine substituted (EC 2.7.8.-), encoded by mmp1423.
- 24 UDP-N-acetylglucosamine + Anteisopentadecanoyllipoteichoic acid (n=24), linked, unsubstituted <=> 24 UDP + Anteisopentadecanoyllipoteichoic acid (n=24), linked, N-acetyl-D-glucosamine in the cytosol. anteisopentadecanoyl-lipoteichoic acid synthesis (n=24), linked, N-acetylglucosamine substituted (EC 2.7.8.-), encoded by mmp1423.
- UDP-N-acetylglucosamine + Undecaprenylphosphate <=> UMP + Undecaprenyl diphospho N-acetyl-glucosamine in the cytosol. UDP-N-acetylglucosamine:undecaprenylphosphate N-acetylglucosamine -1-phosphate transferase (EC 2.7.8.33), encoded by mmp1423. KEGG R08856.
- 24 UDP-N-acetylglucosamine + Isopentadecanoyllipoteichoic acid (n=24), linked, unsubstituted <=> 24 UDP + Isopentadecanoyllipoteichoic acid (n=24), linked, N-acetyl-D-glucosamine in the cytosol. isopentadecanoyl-lipoteichoic acid synthesis (n=24), linked, N-acetylglucosamine substituted (EC 2.7.8.-), encoded by mmp1423.